# Cardiolipin Biosynthesis CL(14:0/18:2(9Z,12Z)/20:3(11Z,14Z,17Z)/18:1(9Z)) (SMP0201203, PW202896)

Organism: Homo sapiens
Category: Metabolic

## Description
Cardiolipin (CL) is an important component of the inner mitochondrial membrane where it constitutes about 20% of the total lipid composition. It is essential for the optimal function of numerous enzymes that are involved in mitochondrial energy metabolism (Wikipedia). Cardiolipin biosynthesis occurs mainly in the mitochondria, but there also exists an alternative synthesis route for CDP-diacylglycerol that takes place in the endoplasmic reticulum. This second route may supplement this pathway. All membrane-localized enzymes are coloured dark green in the image. First, dihydroxyacetone phosphate (or glycerone phosphate) from glycolysis is used by the cytosolic enzyme glycerol-3-phosphate dehydrogenase [NAD(+)] to synthesize sn-glycerol 3-phosphate. Second, the mitochondrial outer membrane enzyme glycerol-3-phosphate acyltransferase esterifies an acyl-group to the sn-1 position of sn-glycerol 3-phosphate to form 1-acyl-sn-glycerol 3-phosphate (lysophosphatidic acid or LPA). Third, the enzyme 1-acyl-sn-glycerol-3-phosphate acyltransferase converts LPA into phosphatidic acid (PA or 1,2-diacyl-sn-glycerol 3-phosphate) by esterifying an acyl-group to the sn-2 position of the glycerol backbone. PA is then transferred to the inner mitochondrial membrane to continue cardiolipin synthesis. Fourth, magnesium-dependent phosphatidate cytidylyltransferase catalyzes the conversion of PA into CDP-diacylglycerol. Fifth, CDP-diacylglycerol--glycerol-3-phosphate 3-phosphatidyltransferase synthesizes phosphatidylglycerophosphate (PGP). Sixth, phosphatidylglycerophosphatase and protein-tyrosine phosphatase dephosphorylates PGP to form phosphatidylglycerol (PG). Last, cardiolipin synthase catalyzes the synthesis of cardiolipin by transferring a phosphatidyl group from a second CDP-diacylglycerol to PG. It requires a divalent metal cation cofactor.

## Reactions among these elements
1. Dihydroxyacetone phosphate + NADH => Glycerol 3-phosphate + NAD; catalysed by Glycerol-3-phosphate dehydrogenase [NAD(+)], cytoplasmic (GPD1)
2. CDP-DG(14:0/18:2(9Z,12Z)) + Glycerol 3-phosphate => PGP(14:0/18:2(9Z,12Z)) + Cytidine monophosphate; catalysed by CDP-diacylglycerol--glycerol-3-phosphate 3-phosphatidyltransferase, mitochondrial
3. Tetradecanoyl-CoA  + Glycerol 3-phosphate => Coenzyme A + LysoPA(14:0/0:0); catalysed by Glycerol-3-phosphate acyltransferase (GPAM), glycerol-3-phosphate acyltransferase
4. LysoPA(14:0/0:0) + Linoleoyl-CoA => Coenzyme A + PA(14:0/18:2(9Z,12Z)); catalysed by 1-Acyl-sn-glycerol-3-phosphate acyltransferase epsilon

## Proteins
Glycerol-3-phosphate dehydrogenase [NAD(+)], cytoplasmic (GPD1, P21695); 1-Acyl-sn-glycerol-3-phosphate acyltransferase epsilon (AGPAT5, Q9NUQ2); Phosphatidate cytidylyltransferase 2 (CDS2, O95674); CDP-diacylglycerol--glycerol-3-phosphate 3-phosphatidyltransferase, mitochondrial (PGS1, Q32NB8); Phosphatidylglycerophosphatase and protein-tyrosine phosphatase 1 (PTPMT1, Q8WUK0); Cardiolipin synthase (CRLS1, Q9UJA2); Glycerol-3-phosphate acyltransferase

## Genes in the diagram
GPAM

## Metabolites
CDP-DG(14:0/18:2(9Z,12Z)); Coenzyme A; Cytidine monophosphate; Cytidine triphosphate; Dihydroxyacetone phosphate; Glycerol 3-phosphate; Hydrogen Ion; Linoleoyl-CoA; LysoPA(14:0/0:0); NAD; NADH; PA(14:0/18:2(9Z,12Z)); PG(16:0/16:0); PGP(14:0/18:2(9Z,12Z)); Phosphate; Pyrophosphate; Tetradecanoyl-CoA ; Water

## References
PMID 16678169, PMID 21173190, PMID 22409430, PMID 16460752, PMID 24549054, PMID 7772607, PMID 14702039, PMID 17974005